CC4414_CarveMe_Model (pramotec/GSMN_chlamy): Nucleotide Salvage Pathway
Organism: an organism or community that the file does not name
109 reactions and 131 genes.
The model file names no subsystems; reactions are grouped by the subsystem or pathway that their identifiers have in BiGG, VMH, KEGG or MetaCyc, so a group may be only a fragment of its pathway.

- AMP + ATP <-> 2 ADP in the cytosol. Adenylate kinase (EC 2.7.4.3), encoded by g10401_t1 or g10589_t1 or g10959_t1 or g12639_t1 or g17645_t1 or g1835_t1 or g19002_t1 or g19776_t1 or g2224_t1 or g538_t1 or g7558_t1 or g8983_t1. Rhea 12973, 12974; KEGG R00127; MetaNetX MNXR95450.
- AMP + GTP <-> ADP + GDP in the cytosol. Adentylate kinase (GTP) (EC 2.7.4.10, 2.7.4.4), encoded by g10401_t1 or g12639_t1 or g17645_t1 or g538_t1 or g9472_t1. Rhea 29863, 29864; MetaNetX MNXR95452.
- ATP -> CAMP + Diphosphate in the cytosol. Adenylate cyclase (EC 4.6.1.1), encoded by g114_t1 or g15634_t1 or g2897_t1 or g310_t1 or g3291_t1 or g4114_t1 or g5552_t1 or g59_t1 or g7639_t1 or g8989_t1 or g9842_t1. Rhea 15389, 15390; KEGG R00089; MetaNetX MNXR95444.
- CAMP + H2O -> AMP + H+ in the cytosol. 3',5'-cyclic-nucleotide phosphodiesterase (EC 3.1.4.17, 3.1.4.53), encoded by g12707_t1 or g12770_t1 or g14462_t1 or g15668_t1 or g16203_t1 or g19091_t1 or g19625_t1 or g265_t1 or g6326_t1 or g7402_t1 or g7684_t1 or g8715_t1 or g8912_t1 or g9482_t1. Rhea 25277, 25278; KEGG R00191; MetaNetX MNXR95886.
- ADPribose + H2O -> AMP + 2 H+ + Alpha-D-Ribose 5-phosphate in the cytosol. ADPribose diphosphatase (EC 3.6.1.13), encoded by g1096_t1 or g11326_t1 or g13653_t1. MetaNetX MNXR95480.
- AMP + H2O -> Adenine + Alpha-D-Ribose 5-phosphate in the cytosol. AMP nucleosidase (EC 3.2.2.4), encoded by g135_t1. MetaNetX MNXR95827.
- Adenine + H2O + H+ -> Hypoxanthine + Ammonium in the cytosol. Adenine deaminase (EC 3.5.4.2), encoded by g12117_t1. Rhea 23688, 23689; KEGG R01244; MetaNetX MNXR95443.
- H2O + Hypoxanthine + NAD+ -> H+ + NADH + Xanthine in the cytosol. Hypoxanthine dehydrogenase (EC 1.17.1.4), encoded by g15698_t1 or g17227_t1. Rhea 24670, 24671; KEGG R01768; MetaNetX MNXR100747.
- Phosphate + Xanthosine <-> Alpha-D-Ribose 1-phosphate + Xanthine in the cytosol. Purine-nucleoside phosphorylase (Xanthosine) (EC 2.4.2.-, 2.4.2.1), encoded by g11167_t1. Rhea 27638, 27639; KEGG R02297; MetaNetX MNXR103349.
- Adenosine + Phosphate <-> Adenine + Alpha-D-Ribose 1-phosphate in the cytosol. Purine-nucleoside phosphorylase (Adenosine) (EC 2.4.2.1), encoded by g11167_t1. Rhea 27642, 27643; KEGG R01561; MetaNetX MNXR103343.
- Adenine + 5-Phospho-alpha-D-ribose 1-diphosphate -> AMP + Diphosphate in the cytosol. Adenine phosphoribosyltransferase (EC 2.4.2.7, 2.4.2.8), encoded by g3535_t1. Rhea 16609, 16610; KEGG R00190; MetaNetX MNXR95482.
- Deoxyadenosine + Phosphate <-> 2-Deoxy-D-ribose 1-phosphate + Adenine in the cytosol. Purine-nucleoside phosphorylase (Deoxyadenosine) (EC 2.4.2.1), encoded by g11167_t1. Rhea 27742, 27743; KEGG R02557; MetaNetX MNXR103344.
- Deoxyuridine + Phosphate <-> 2-Deoxy-D-ribose 1-phosphate + Uracil in the cytosol. Deoxyuridine phosphorylase (EC 2.4.2.1, 2.4.2.2, 2.4.2.3, 2.4.2.4), encoded by g11167_t1. Rhea 22824, 22825; KEGG R02484; MetaNetX MNXR97818.
- Deoxyguanosine + Phosphate <-> 2-Deoxy-D-ribose 1-phosphate + Guanine in the cytosol. Purine-nucleoside phosphorylase (Deoxyguanosine) (EC 2.4.2.1, 2.4.2.4), encoded by g11167_t1. Rhea 27738, 27739; KEGG R01969; MetaNetX MNXR103346.
- Deoxyinosine + Phosphate <-> 2-Deoxy-D-ribose 1-phosphate + Hypoxanthine in the cytosol. Purine-nucleoside phosphorylase (Deoxyinosine) (EC 2.4.2.1, 2.4.2.4), encoded by g11167_t1. Rhea 27750, 27751; KEGG R02748; MetaNetX MNXR103348.
- Hypoxanthine + 5-Phospho-alpha-D-ribose 1-diphosphate -> IMP + Diphosphate in the cytosol. Hypoxanthine phosphoribosyltransferase (Hypoxanthine) (EC 2.4.2.8), encoded by g11856_t1 or g15434_t1 or g3389_t1. Rhea 17973, 17974; KEGG R01132; MetaNetX MNXR100752.
- H2O + IMP -> Inosine + Phosphate in the cytosol. 5'-nucleotidase (IMP) (EC 3.1.3.5, 3.1.3.99), encoded by g16433_t1 or g2478_t1 or g3912_t1 or g8367_t1. Rhea 27718, 27719; KEGG R01126; MetaNetX MNXR102030.
- H2O + Inosine -> Hypoxanthine + D-Ribose in the cytosol. Inosine hydrolase (EC 3.2.2.1, 3.2.2.2, 3.2.2.8), encoded by g10751_t1 or g3437_t1 or g5204_t1 or g9226_t1. Rhea 16657, 16658; KEGG R01770; MetaNetX MNXR100844.
- Inosine + Phosphate <-> Hypoxanthine + Alpha-D-Ribose 1-phosphate in the cytosol. Purine-nucleoside phosphorylase (Inosine) (EC 2.4.2.1, 2.4.2.15), encoded by g11167_t1. Rhea 27646, 27647; KEGG R01863; MetaNetX MNXR103347.
- Guanosine + Phosphate <-> Guanine + Alpha-D-Ribose 1-phosphate in the cytosol. Purine-nucleoside phosphorylase (Guanosine) (EC 2.4.2.1, 2.4.2.15), encoded by g11167_t1. Rhea 13233, 13234; KEGG R02147; MetaNetX MNXR103345.
- Guanine + H2O + H+ -> Ammonium + Xanthine in the cytosol. Guanine deaminase (EC 3.5.4.3), encoded by g12367_t1. Rhea 14665, 14666; KEGG R01676; MetaNetX MNXR100464.
- 5-Phospho-alpha-D-ribose 1-diphosphate + Xanthine -> Diphosphate + Xanthosine 5'-phosphate in the cytosol. Xanthine phosphoribosyltransferase (EC 2.4.2.22, 2.4.2.8), encoded by g11856_t1 or g2930_t1. Rhea 10800, 10801; KEGG R02142; MetaNetX MNXR105243.
- H2O + Xanthosine 5'-phosphate -> Phosphate + Xanthosine in the cytosol. 5'-nucleotidase (XMP) (EC 3.1.3.5), encoded by g16433_t1 or g3912_t1 or g7011_t1 or g8367_t1 or g9898_t1. Rhea 28530, 28531; KEGG R02719; MetaNetX MNXR102029.
- H2O + Xanthosine -> D-Ribose + Xanthine in the cytosol. Xanthosine hydrolase (EC 3.2.2.1), encoded by g10751_t1 or g5204_t1 or g9226_t1. Rhea 27994, 27995; KEGG R02143; MetaNetX MNXR105245.
- Guanine + 5-Phospho-alpha-D-ribose 1-diphosphate -> GMP + Diphosphate in the cytosol. Guanine phosphoribosyltransferase (EC 2.4.2.22, 2.4.2.7, 2.4.2.8), encoded by g11856_t1 or g15434_t1 or g3389_t1 or g3535_t1. Rhea 25424, 25425; KEGG R01229; MetaNetX MNXR100409.
- ATP + GMP <-> ADP + GDP in the cytosol. Guanylate kinase (GMP:ATP) (EC 2.7.4.8), encoded by g1598_t1 or g4791_t1 or g9472_t1. Rhea 20780, 20781; KEGG R00332; MetaNetX MNXR100144.
- GMP + H2O -> Guanosine + Phosphate in the cytosol. 5'-nucleotidase (GMP) (EC 3.1.3.5), encoded by g16433_t1 or g2478_t1 or g3912_t1 or g7011_t1 or g8367_t1 or g9898_t1. Rhea 27714, 27715; KEGG R01227; MetaNetX MNXR100381.
- 5,6-dihydrouracil + NAD+ <-> H+ + NADH + Uracil in the cytosol. Dihydrouracil dehydrogenase (NAD) (EC 1.3.1.1), encoded by g9810_t1. Rhea 20189, 20190; KEGG R00977; MetaNetX MNXR97816.
- 5-Phospho-alpha-D-ribose 1-diphosphate + Uracil -> Diphosphate + UMP in the cytosol. Uracil phosphoribosyltransferase (EC 2.4.2.9), encoded by g1719_t1 or g8725_t1. Rhea 13017, 13018; KEGG R00966; MetaNetX MNXR105142.
- H2O + UMP -> Phosphate + Uridine in the cytosol. 5'-nucleotidase (UMP) (EC 3.1.3.5), encoded by g16433_t1 or g3912_t1 or g4224_t1 or g7011_t1 or g8367_t1. Rhea 29359, 29360; KEGG R00963; MetaNetX MNXR102032.
- ATP + Uridine -> ADP + H+ + UMP in the cytosol. Uridine kinase  ATPUridine (EC 2.7.1.213, 2.7.1.48), encoded by g6950_t1 or g9285_t1. Rhea 16825, 16826; KEGG R00964; MetaNetX MNXR105162.
- ATP + UMP <-> ADP + UDP in the cytosol. UMP kinase (EC 2.7.4.14, 2.7.4.22, 2.7.4.4), encoded by g10959_t1 or g635_t1. Rhea 24400, 24401; KEGG R00158; MetaNetX MNXR105118.
- GTP + Uridine -> GDP + H+ + UMP in the cytosol. Uridine kinase (GTP:Uridine) (EC 2.7.1.48), encoded by g6950_t1 or g9285_t1. Rhea 27650, 27651; KEGG R00968; MetaNetX MNXR105163.
- ATP + H2O + H+ -> ITP + Ammonium in the cytosol. ATP amine hydrolysis (spontaneous) (EC 3.5.4.17, 3.5.4.18), spontaneous (no gene). Rhea 13037, 13038; KEGG R00088; MetaNetX MNXR96130.
- AMP + ITP <-> ADP + IDP in the cytosol. Adentylate kinase (ITP), encoded by g10401_t1 or g17645_t1. Rhea 29867, 29868; MetaNetX MNXR95453.
- H2O + ITP -> H+ + IDP + Phosphate in the cytosol. Nucleoside-triphosphatase (ITP) (EC 3.6.1.5), encoded by g78_t1. Rhea 28330, 28331; KEGG R00719; MetaNetX MNXR100892.
- H2O + ITP -> H+ + IMP + Diphosphate in the cytosol. Nucleoside triphosphate pyrophosphorylase (itp) (EC 3.6.1.-, 3.6.1.8, 3.6.1.9), encoded by g9956_t1. Rhea 29399, 29400; KEGG R00720; MetaNetX MNXR102056.
- Cytosine + H2O + H+ -> Ammonium + Uracil in the cytosol. Cytosine deaminase (EC 3.5.4.1), encoded by g3915_t1. Rhea 20605, 20606; KEGG R00974; MetaNetX MNXR96927.
- ATP + CMP <-> ADP + CDP in the cytosol. Cytidylate kinase (CMP) (EC 2.7.4.14, 2.7.4.25), encoded by g10959_t1 or g538_t1. Rhea 11600, 11601; KEGG R00512; MetaNetX MNXR97047.
- CDP + H2O -> CMP + H+ + Phosphate in the cytosol. CDP phosphohydrolase (EC 3.6.1.5, 3.6.1.6), encoded by g2629_t1. KEGG R00514; MetaNetX MNXR96559.
- ATP + CDP <-> ADP + CTP in the cytosol. Nucleoside-diphosphate kinase (ATP:CDP) (EC 2.7.4.6), encoded by g10401_t1 or g1080_t1 or g10959_t1 or g12639_t1 or g1639_t1 or g17645_t1 or g2065_t1 or g2753_t1 or g538_t1. Rhea 25237, 25238; KEGG R00570; MetaNetX MNXR101936.
- CTP + H2O -> CDP + H+ + Phosphate in the cytosol. Nucleoside-triphosphatase (CTP) (EC 3.6.1.15, 3.6.1.5), encoded by g2629_t1 or g2732_t1 or g4427_t1 or g78_t1 or g9588_t1. Rhea 29387, 29388; KEGG R00569; MetaNetX MNXR102045.
- CDP + H+ + Phosphoenolpyruvate -> CTP + Pyruvate in the cytosol. Pyruvate kinase(4) (EC 2.7.1.40), encoded by g1829_t1. KEGG R00572; MetaNetX MNXR103373.
- CTP + H2O -> CMP + H+ + Diphosphate in the cytosol. Nucleoside triphosphate pyrophosphorylase (ctp) (EC 3.6.1.65, 3.6.1.8, 3.6.1.9), encoded by g13653_t1. Rhea 27762, 27763; KEGG R00515; MetaNetX MNXR102053.
- CTP + Reduced thioredoxin -> DCTP + H2O + Oxidized thioredoxin in the cytosol. Ribonucleoside triphosphate reductase  CTP (EC 1.17.4.2), encoded by g3880_t1. KEGG R02022; MetaNetX MNXR104076.
- ATP + DCDP <-> ADP + DCTP in the cytosol. Nucleoside-diphosphate kinase (ATP:dCDP) (EC 2.7.4.6), encoded by g10401_t1 or g1080_t1 or g10959_t1 or g12639_t1 or g1639_t1 or g17645_t1 or g2065_t1 or g2753_t1 or g538_t1. Rhea 27678, 27679; KEGG R02326; MetaNetX MNXR101939.
- DCTP + H2O -> DCMP + H+ + Diphosphate in the cytosol. Nucleoside triphosphate pyrophosphorylase (dctp) (EC 3.6.1.12, 3.6.1.65, 3.6.1.9), encoded by g11335_t1 or g13653_t1. Rhea 22636, 22637; KEGG R01668; MetaNetX MNXR97203.
- ATP + DCMP <-> ADP + DCDP in the cytosol. Cytidylate kinase (dCMP) (EC 2.7.4.13, 2.7.4.14, 2.7.4.25), encoded by g10959_t1 or g538_t1. Rhea 25094, 25095; KEGG R01665; MetaNetX MNXR97053.
- DCMP + H2O -> Deoxycytidine + Phosphate in the cytosol. 5'-nucleotidase (dCMP) (EC 3.1.3.5, 3.1.3.89), encoded by g3912_t1 or g7011_t1 or g8367_t1. Rhea 29363, 29364; KEGG R01664; MetaNetX MNXR102033.
- Deoxycytidine + H2O + H+ -> Deoxyuridine + Ammonium in the cytosol. Deoxycytidine deaminase (EC 3.5.4.5), encoded by g16446_t1. Rhea 13433, 13434; KEGG R02485; MetaNetX MNXR97207.
- ATP + Deoxyuridine -> ADP + DUMP + H+ in the cytosol. Deoxyuridine kinase (ATP:Deoxyuridine) (EC 2.7.1.145, 2.7.1.21), encoded by g15421_t1. Rhea 28206, 28207; KEGG R02099; MetaNetX MNXR97817.
- DUMP + H2O -> Deoxyuridine + Phosphate in the cytosol. 5'-nucleotidase (dUMP) (EC 3.1.3.5, 3.1.3.89), encoded by g16433_t1 or g3912_t1 or g7011_t1 or g8367_t1. Rhea 29355, 29356; KEGG R02102; MetaNetX MNXR102028.
- DUMP + 5,10-Methylenetetrahydrofolate -> 7,8-Dihydrofolate + DTMP in the cytosol. Thymidylate synthase (EC 2.1.1.45), encoded by g2869_t1. Rhea 12104, 12105; KEGG R02101; MetaNetX MNXR104889.
- ATP + DTMP <-> ADP + DTDP in the cytosol. DTMP kinase (EC 2.7.4.12, 2.7.4.13, 2.7.4.9), encoded by g4685_t1. Rhea 13517, 13518; KEGG R02094; MetaNetX MNXR97804.
- ATP + DTDP <-> ADP + DTTP in the cytosol. Nucleoside-diphosphate kinase (ATP:dTDP) (EC 2.7.4.6), encoded by g10401_t1 or g1080_t1 or g10959_t1 or g12639_t1 or g1639_t1 or g17645_t1 or g2065_t1 or g2753_t1 or g538_t1. Rhea 27682, 27683; KEGG R02093; MetaNetX MNXR101937.
- DTTP + H2O -> DTMP + H+ + Diphosphate in the cytosol. Nucleoside triphosphate pyrophosphorylase (dttp) (EC 3.6.1.19, 3.6.1.9), encoded by g11335_t1 or g16402_t1. Rhea 28534, 28535; KEGG R11323; MetaNetX MNXR97809.
- DTMP + H2O -> Phosphate + Thymidine in the cytosol. 5'-nucleotidase (dTMP) (EC 3.1.3.35, 3.1.3.5, 3.1.3.89), encoded by g16433_t1 or g3912_t1 or g7011_t1 or g8367_t1. Rhea 11080, 11081; KEGG R01569; MetaNetX MNXR102035.
- ATP + Thymidine -> ADP + DTMP + H+ in the cytosol. Thymidine kinase (ATP:thymidine) (EC 2.7.1.145, 2.7.1.21), encoded by g15421_t1. Rhea 19129, 19130; KEGG R01567; MetaNetX MNXR104885.
- ATP + DUMP <-> ADP + DUDP in the cytosol. Uridylate kinase (dUMP) (EC 2.7.4.13, 2.7.4.4, 2.7.4.9), encoded by g10959_t1 or g635_t1. Rhea 30655, 30656; KEGG R02098; MetaNetX MNXR105160.
- ATP + DUDP <-> ADP + DUTP in the cytosol. Nucleoside-diphosphate kinase (ATP:dUDP) (EC 2.7.4.6), encoded by g10401_t1 or g1080_t1 or g10959_t1 or g12639_t1 or g1639_t1 or g17645_t1 or g2065_t1 or g2753_t1 or g538_t1. Rhea 28582, 28583; KEGG R02331; MetaNetX MNXR101938.
- DUTP + H2O -> DUMP + H+ + Diphosphate in the cytosol. DUTP diphosphatase (EC 3.6.1.-, 3.6.1.23, 3.6.1.9), encoded by g11618_t1. Rhea 10248, 10249; KEGG R02100; MetaNetX MNXR97822.
- CDP + Reduced thioredoxin -> DCDP + H2O + Oxidized thioredoxin in the cytosol. Ribonucleoside-diphosphate reductase (CDP) (EC 1.17.4.1), encoded by g16137_t1 or g1732_t1 or g19189_t1 or g3310_t1 or g716_t1 or (g11447_t1 and g1732_t1) or (g19189_t1 and g3310_t1) or (g11447_t1 and g15317_t1 and g1732_t1) or (g11447_t1 and g1732_t1 and g3880_t1). KEGG R02024; MetaNetX MNXR104064.
- CDP + Glutaredoxin (reduced) -> DCDP + Glutaredoxin (oxidized) + H2O in the cytosol. Ribonucleoside-diphosphate reductase (CDP) (glutaredoxin), encoded by g13956_t1 or g5869_t1 or (g11447_t1 and g1732_t1) or (g11447_t1 and g1732_t1 and g217_t1) or (g11447_t1 and g1732_t1 and g9735_t1). MetaNetX MNXR104065.
- 2 GTP -> Cyclic diguanosine monophosphate + 2 Diphosphate in the cytosol. Diguanylate cyclase, encoded by g1044_t1 or g1406_t1 or g2784_t1 or g6361_t1. MetaNetX MNXR97353.
- GTP + H2O + H+ -> Ammonium + XTP in the cytosol. GTP amine hydrolysis (spontaneous), spontaneous (no gene). MetaNetX MNXR100459.
- H2O + XTP -> H+ + Diphosphate + Xanthosine 5'-phosphate in the cytosol. Nucleoside triphosphate pyrophosphorylase (xtp) (EC 3.6.1.-, 3.6.1.66), encoded by g9956_t1. Rhea 28610, 28611; KEGG R02720; MetaNetX MNXR102051.
- GTP -> 3',5'-Cyclic GMP + Diphosphate in the cytosol. Guanylate cyclase (EC 4.6.1.1, 4.6.1.2), encoded by g14076_t1 or g1481_t1 or g18850_t1 or g2897_t1 or g5552_t1 or g678_t1 or g6794_t1 or g723_t1 or g9218_t1 or (g1481_t1 and g9218_t1) or (g2897_t1 and g6794_t1) or (g6794_t1 and g9218_t1). Rhea 13665, 13666; KEGG R00434; MetaNetX MNXR100463.
- 3',5'-Cyclic GMP + H2O -> GMP + H+ in the cytosol. 3',5'-cyclic-nucleotide phosphodiesterase (EC 3.1.4.17, 3.1.4.35), encoded by g10802_t1 or g12707_t1 or g12770_t1 or g15668_t1 or g16203_t1 or g19625_t1 or g265_t1 or g3597_t1 or g6326_t1 or g7402_t1 or g7684_t1 or g8715_t1. Rhea 16957, 16958; KEGG R01234; MetaNetX MNXR100078.
- 5-Phosphoguanylyl(3->5)guanosine + H2O -> 2 GMP + H+ in the cytosol. Linear diguanylate phosphodiesterase, no gene assigned. MetaNetX MNXR101036.
- GDP + H2O -> GMP + H+ + Phosphate in the cytosol. Nucleoside diphosphatase  GDP (EC 3.6.1.42, 3.6.1.5, 3.6.1.6), encoded by g10461_t1. Rhea 22156, 22157; KEGG R00328; MetaNetX MNXR101928.
- H2O + UDP -> H+ + Phosphate + UMP in the cytosol. Nucleoside diphosphatase  UDP (EC 3.1.3.2, 3.6.1.5, 3.6.1.6, 3.6.1.9), encoded by g2629_t1. KEGG R00155; MetaNetX MNXR101931.
- ATP + GDP <-> ADP + GTP in the cytosol. Nucleoside-diphosphate kinase (ATP:GDP) (EC 2.7.4.6), encoded by g10401_t1 or g1080_t1 or g10959_t1 or g12639_t1 or g1639_t1 or g17645_t1 or g2065_t1 or g2753_t1 or g538_t1. Rhea 27686, 27687; KEGG R00330; MetaNetX MNXR96119.
- ATP + UDP <-> ADP + UTP in the cytosol. Nucleoside-diphosphate kinase (ATP:UDP) (EC 2.7.4.6), encoded by g10401_t1 or g1080_t1 or g10959_t1 or g12639_t1 or g1639_t1 or g17645_t1 or g2065_t1 or g2753_t1 or g538_t1. Rhea 25098, 25099; KEGG R00156; MetaNetX MNXR101935.
- H2O + UTP -> H+ + Diphosphate + UMP in the cytosol. Nucleoside triphosphate pyrophosphorylase (utp) (EC 3.6.1.8, 3.6.1.9), encoded by g16402_t1. Rhea 29395, 29396; KEGG R00662; MetaNetX MNXR102055.
- Reduced thioredoxin + UTP -> DUTP + H2O + Oxidized thioredoxin in the cytosol. Ribonucleoside triphosphate reductase  UTP (EC 1.17.4.2), encoded by g3880_t1. KEGG R02023; MetaNetX MNXR104079.
- ATP + H+ + Nicotinate D-ribonucleotide <-> Deamino-NAD+ + Diphosphate in the cytosol. Nicotinate-nucleotide adenylyltransferase (EC 2.7.7.1, 2.7.7.18), no gene assigned. Rhea 22860, 22861; KEGG R03005; MetaNetX MNXR101978.
- CMP + H2O -> Cytidine + Phosphate in the cytosol. 5'-nucleotidase (CMP) (EC 3.1.3.5, 3.1.3.91), encoded by g16433_t1 or g4224_t1 or g7011_t1 or g8367_t1. Rhea 29367, 29368; KEGG R00511; MetaNetX MNXR102034.
- Cytidine + H2O + H+ -> Ammonium + Uridine in the cytosol. Cytidine deaminase (EC 3.5.4.5), encoded by g16446_t1. Rhea 16069, 16070; KEGG R01878; MetaNetX MNXR97039.
- ATP + Cytidine -> ADP + CMP + H+ in the cytosol. ATP:cytidine 5'-phosphotransferase (EC 2.7.1.213, 2.7.1.48), encoded by g6950_t1 or g9285_t1. Rhea 24674, 24675; KEGG R00513; MetaNetX MNXR97041.
- Cytidine + GTP -> CMP + GDP + H+ in the cytosol. Cytidine kinase (GTP) (EC 2.7.1.213, 2.7.1.48), encoded by g6950_t1 or g9285_t1. Rhea 28162, 28163; KEGG R00517; MetaNetX MNXR97042.
- AMP + H2O -> Adenosine + Phosphate in the cytosol. 5'-nucleotidase (AMP) (EC 3.1.3.5), encoded by g16433_t1 or g2732_t1 or g3912_t1 or g7011_t1 or g8367_t1 or g9588_t1 or g9898_t1. Rhea 29375, 29376; KEGG R00183; MetaNetX MNXR102037.
- Adenosine + H2O + H+ -> Inosine + Ammonium in the cytosol. Adenosine deaminase (EC 3.5.4.4), encoded by g12097_t1 or g12117_t1 or g12476_t1. Rhea 24408, 24409; KEGG R01560; MetaNetX MNXR95432.
- Adenosine + ATP -> ADP + AMP + H+ in the cytosol. Adenosine kinase (EC 2.7.1.20, 2.7.1.74), encoded by g10401_t1 or g17645_t1 or g5187_t1. Rhea 20824, 20825; KEGG R00185; MetaNetX MNXR95456.
- GTP + H2O -> GDP + H+ + Phosphate in the cytosol. Nucleoside-triphosphatase (GTP) (EC 3.6.1.15, 3.6.1.5, 3.6.5.1, 3.6.5.2, 3.6.5.3, 3.6.5.4, 3.6.5.5, 3.6.5.6), encoded by g12785_t1 or g14378_t1 or g1844_t1 or g4073_t1 or g5550_t1 or g732_t1 or g78_t1 or g8011_t1 or (g10537_t1 and g12194_t1 and g4073_t1). Rhea 19669, 19670; KEGG R00335; MetaNetX MNXR102043.
- GTP + H2O -> GMP + H+ + Diphosphate in the cytosol. Nucleoside triphosphate pyrophosphorylase (gtp) (EC 3.6.1.-, 3.6.1.8, 3.6.1.9), encoded by g13653_t1. Rhea 29391, 29392; KEGG R00426; MetaNetX MNXR102052.
- H+ + Phosphoenolpyruvate + UDP -> Pyruvate + UTP in the cytosol. Pyruvate kinase(2) (EC 2.7.1.40), encoded by g1829_t1. KEGG R00659; MetaNetX MNXR103372.
- GDP + H+ + Phosphoenolpyruvate -> GTP + Pyruvate in the cytosol. Pyruvate kinase(3) (EC 2.7.1.40), encoded by g1829_t1 or g2634_t1. Rhea 30295, 30296; KEGG R00430; MetaNetX MNXR100460.
- ADP + Reduced thioredoxin -> DADP + H2O + Oxidized thioredoxin in the cytosol. Ribonucleoside-diphosphate reductase (ADP) (EC 1.17.4.1), encoded by g16137_t1 or g1732_t1 or g19189_t1 or g3310_t1 or g716_t1 or g9697_t1 or (g11447_t1 and g1732_t1) or (g19189_t1 and g3310_t1) or (g11447_t1 and g15317_t1 and g1732_t1) or (g11447_t1 and g1732_t1 and g3880_t1). KEGG R02017; MetaNetX MNXR104060.
- ATP + DAMP <-> ADP + DADP in the cytosol. Deoxyadenylate kinase (EC 2.7.4.11, 2.7.4.13, 2.7.4.3), encoded by g10401_t1 or g10589_t1 or g10959_t1 or g12639_t1 or g17645_t1 or g1835_t1 or g538_t1 or g8983_t1. Rhea 23100, 23101; KEGG R01547; MetaNetX MNXR96117.
- ATP + DADP <-> ADP + DATP in the cytosol. Nucleoside-diphosphate kinase (ATP:dADP) (EC 2.7.4.6), encoded by g10401_t1 or g1080_t1 or g10959_t1 or g12639_t1 or g1639_t1 or g17645_t1 or g2065_t1 or g2753_t1 or g538_t1. Rhea 27674, 27675; KEGG R01137; MetaNetX MNXR101940.
- DATP + H2O + H+ -> DITP(4-) + Ammonium in the cytosol. DATP amine hydrolysis (spontaneous), spontaneous (no gene). MetaNetX MNXR97174.
- DITP(4-) + H2O -> DIDP; 2'-deoxyinosine-5'-diphosphate(3-) + H+ + Phosphate in the cytosol. Nucleoside-triphosphatase (dITP), no gene assigned. Rhea 30859, 30860; MetaNetX MNXR102040.
- DITP(4-) + H2O -> DIMP C10H12N4O7P + H+ + Diphosphate in the cytosol. Nucleoside triphosphate pyrophosphorylase (ditp) (EC 3.6.1.-, 3.6.1.66), encoded by g9956_t1. Rhea 28342, 28343; KEGG R03531; MetaNetX MNXR102050.
- DIMP C10H12N4O7P + H2O -> Deoxyinosine + Phosphate in the cytosol. 5'-nucleotidase (dIMP), encoded by g3912_t1 or g8367_t1. Rhea 29383, 29384; MetaNetX MNXR102031.
- DATP + H2O -> DAMP + H+ + Diphosphate in the cytosol. Nucleoside triphosphate pyrophosphorylase (datp) (EC 3.6.1.19, 3.6.1.9), encoded by g11335_t1. Rhea 28334, 28335; MetaNetX MNXR97173.
- DAMP + H2O -> Deoxyadenosine + Phosphate in the cytosol. 5'-nucleotidase (dAMP) (EC 3.1.3.5, 3.1.3.89), encoded by g13392_t1 or g16433_t1 or g3912_t1 or g7011_t1 or g8367_t1 or g9898_t1. Rhea 29371, 29372; KEGG R02088; MetaNetX MNXR102036.
- Deoxyadenosine + H2O + H+ -> Deoxyinosine + Ammonium in the cytosol. Deoxyadenosine deaminase (EC 3.5.4.4), encoded by g12097_t1 or g12117_t1 or g12476_t1. Rhea 28190, 28191; KEGG R02556; MetaNetX MNXR97076.
- ADP + Glutaredoxin (reduced) -> DADP + Glutaredoxin (oxidized) + H2O in the cytosol. Ribonucleoside-diphosphate reductase (ADP) (glutaredoxin), encoded by g13956_t1 or g5869_t1 or (g11447_t1 and g1732_t1) or (g11447_t1 and g1732_t1 and g217_t1) or (g11447_t1 and g1732_t1 and g9735_t1). MetaNetX MNXR104061.
- GDP + Reduced thioredoxin -> DGDP + H2O + Oxidized thioredoxin in the cytosol. Ribonucleoside-diphosphate reductase (GDP) (EC 1.17.4.1), encoded by g16137_t1 or g1732_t1 or g19189_t1 or g3310_t1 or g716_t1 or (g11447_t1 and g1732_t1) or (g19189_t1 and g3310_t1) or (g11447_t1 and g15317_t1 and g1732_t1) or (g11447_t1 and g1732_t1 and g3880_t1). KEGG R02019; MetaNetX MNXR104062.
- ATP + DGMP <-> ADP + DGDP in the cytosol. Deoxyguanylate kinase (dGMP:ATP) (EC 2.7.4.12, 2.7.4.13, 2.7.4.8), encoded by g4791_t1 or g9472_t1. Rhea 12697, 12698; KEGG R02090; MetaNetX MNXR97320.
- ATP + DGDP <-> ADP + DGTP in the cytosol. Nucleoside-diphosphate kinase (ATP:dGDP) (EC 2.7.4.6), encoded by g10401_t1 or g1080_t1 or g10959_t1 or g12639_t1 or g1639_t1 or g17645_t1 or g2065_t1 or g2753_t1 or g538_t1. Rhea 27690, 27691; KEGG R01857; MetaNetX MNXR96118.
- DGTP + H2O -> DGMP + H+ + Diphosphate in the cytosol. Nucleoside triphosphate pyrophosphorylase (dgtp) (EC 3.6.1.-, 3.6.1.19, 3.6.1.9), encoded by g13653_t1. Rhea 28362, 28363; KEGG R01855; MetaNetX MNXR102049.
- DGMP + H2O -> Deoxyguanosine + Phosphate in the cytosol. 5'-nucleotidase (dGMP) (EC 3.1.3.5, 3.1.3.89), encoded by g16433_t1 or g3912_t1 or g7011_t1 or g8367_t1 or g9898_t1. Rhea 29379, 29380; KEGG R01968; MetaNetX MNXR102038.
- GDP + Glutaredoxin (reduced) -> DGDP + Glutaredoxin (oxidized) + H2O in the cytosol. Ribonucleoside-diphosphate reductase (GDP) (glutaredoxin), encoded by g13956_t1 or g5869_t1 or (g11447_t1 and g1732_t1) or (g11447_t1 and g1732_t1 and g217_t1) or (g11447_t1 and g1732_t1 and g9735_t1). MetaNetX MNXR104063.
- Reduced thioredoxin + UDP -> DUDP + H2O + Oxidized thioredoxin in the cytosol. Ribonucleoside-diphosphate reductase (UDP) (EC 1.17.4.1), encoded by g16137_t1 or g1732_t1 or g19189_t1 or g3310_t1 or g716_t1 or g9697_t1 or (g11447_t1 and g1732_t1) or (g19189_t1 and g3310_t1) or (g11447_t1 and g15317_t1 and g1732_t1) or (g11447_t1 and g1732_t1 and g3880_t1). KEGG R02018; MetaNetX MNXR104066.
- Glutaredoxin (reduced) + UDP -> DUDP + Glutaredoxin (oxidized) + H2O in the cytosol. Ribonucleoside-diphosphate reductase (UDP) (glutaredoxin), encoded by g13956_t1 or g5869_t1 or (g11447_t1 and g1732_t1) or (g11447_t1 and g1732_t1 and g217_t1) or (g11447_t1 and g1732_t1 and g9735_t1). MetaNetX MNXR104067.
- ATP + Reduced thioredoxin -> DATP + H2O + Oxidized thioredoxin in the cytosol. Ribonucleoside triphosphate reductase  ATP (EC 1.17.4.2), encoded by g3880_t1. KEGG R02014; MetaNetX MNXR104070.
- GTP + Reduced thioredoxin -> DGTP + H2O + Oxidized thioredoxin in the cytosol. Ribonucleoside triphosphate reductase  GTP (EC 1.17.4.2), encoded by g3880_t1. KEGG R02020; MetaNetX MNXR104073.
- Flavodoxin (reduced) - obsolete + GTP -> DGTP + Flavodoxin (oxidized) - obsolete + H2O in the cytosol. Ribonucleoside-triphosphate reductase (GTP) (flavodoxin), no gene assigned. MetaNetX MNXR104074.